Glycerophospholipid metabolism in Staphylococcus aureus M1142
Subsystem of AGORA2 Staphylococcus aureus M1142, a genome-scale metabolic model of Staphylococcus aureus M1142, version 2.01. It holds 160 reactions and 22 genes.

reaction | equation | compartment | EC | gene rule | PMID
14-methyl-hexa-decanoyl-ACP[acyl-carrier-protein] transferase | 14-methyl-hexa-decanoyl-ACP + CoA <=> acyl carrier protein + fa12coa,Anteiso-C17:0 CoA Anteisoheptadecanoyl-CoA | cytosol | 2.3.1.180 | WW9_RS07345 | -
2-methylbutanoyl-CoA[acyl-carrier-protein] transferase | 2-methylbutanoyl-CoA(4-) + acyl carrier protein <=> 2-methylbutanoyl-ACP,2-methylbutyryl-ACP + CoA | cytosol | 2.3.1.180 | WW9_RS07345 | -
12-methyl-tetra-decanoyl-ACP[acyl-carrier-protein] transferase | 12-methyl-tetra-decanoyl-ACP + CoA <=> acyl carrier protein + fa4coa,Anteiso-C15:0 CoA Anteisopentadecanoyl-CoA | cytosol | 2.3.1.180 | WW9_RS07345 | -
2-methylpropionyl-CoA[acyl-carrier-protein] transferase | acyl carrier protein + isobutyryl-CoA(4-) <=> 2-methylpropionyl-ACP,isobutyryl-ACP + CoA | cytosol | 2.3.1.180 | WW9_RS07345 | -
14-methyl-pentadecanoyl-ACP[acyl-carrier-protein] transferase | 14-methyl-pentadecanoyl-ACP + CoA <=> acyl carrier protein + fa6coa,Iso-C16:0 CoA Isohexadecanoyl-CoA | cytosol | 2.3.1.180 | WW9_RS07345 | -
15-methyl-hexa-decanoyl-ACP[acyl-carrier-protein] transferase | 15-methyl-hexa-decanoyl-ACP + CoA <=> acyl carrier protein + fa11coa, Iso-C17:0 CoA Isoheptadecanoyl-CoA | cytosol | 2.3.1.180 | WW9_RS07345 | -
13-methyl-tetra-decanoyl-ACP[acyl-carrier-protein] transferase | 13-methyl-tetra-decanoyl-ACP + CoA <=> acyl carrier protein + fa3coa,Iso-C15:0 CoA Isopentadecanoyl-CoA | cytosol | 2.3.1.180 | WW9_RS07345 | -
12-methyl-tridecanoyl-ACP[acyl-carrier-protein] transferase | 12-methyl-tridecanoyl-ACP + CoA <=> acyl carrier protein + fa1coa,Iso-C14:0 CoA Isotetradecanoyl-CoA | cytosol | 2.3.1.180 | WW9_RS07345 | -
3-methylbutanoyl-CoA[acyl-carrier-protein] transferase | acyl carrier protein + Isovaleryl-CoA <=> 3-methylbutanoyl-ACP,isovaleryl-ACP + CoA | cytosol | 2.3.1.180 | WW9_RS07345 | -
hexadecanoyl-ACP[acyl-carrier-protein] transferase | CoA + Palmitoyl-ACP (n-C16:0ACP) <=> acyl carrier protein + Palmitoyl-CoA (n-C16:0CoA) | cytosol | 2.3.1.180 | WW9_RS07345 | -
stearyl-ACP[acyl-carrier-protein] transferase | CoA + Octadecanoyl-ACP (n-C18:0ACP) <=> acyl carrier protein + Stearoyl-CoA (n-C18:0CoA) | cytosol | 2.3.1.180 | WW9_RS07345 | -
tetradecanoyl-ACP[acyl-carrier-protein] transferase | CoA + Myristoyl-ACP (n-C14:0ACP) <=> acyl carrier protein + Tetradecanoyl-CoA (n-C14:0CoA) | cytosol | 2.3.1.180 | WW9_RS07345 | -
myristoyl-1-acylglycerol-3-phosphate O-acyltransferase | 1-tetradecanoyl-sn-glycerol 3-phosphate + Tetradecanoyl-CoA (n-C14:0CoA) => CoA + 1,2-ditetradecanoyl-sn-glycerol 3-phosphate | cytosol | 2.3.1.51 | WW9_RS09765 | -
CDP-diacylglycerol synthetase (n-C14:0) | CTP + H+ + 1,2-ditetradecanoyl-sn-glycerol 3-phosphate => CDP-1,2-ditetradecanoylglycerol + Diphosphate | cytosol | 2.7.7.41 | WW9_RS07505 | -
Phosphatidylglycerol synthase (n-C14:0) | CDP-1,2-ditetradecanoylglycerol + Glycerol 3-phosphate => CMP + H+ + Phosphatidylglycerophosphate (ditetradecanoyl, n-C14:0) | cytosol | 2.7.8.5 | WW9_RS07615 | -
stearoyl-1-acylglycerol-3-phosphate O-acyltransferase | 1-octadecanoyl-sn-glycerol 3-phosphate + Stearoyl-CoA (n-C18:0CoA) => CoA + 1,2-dioctadecanoyl-sn-glycerol 3-phosphate | cytosol | 2.3.1.51 | WW9_RS09765 | -
CDP-diacylglycerol synthetase (n-C18:0) | CTP + H+ + 1,2-dioctadecanoyl-sn-glycerol 3-phosphate => CDP-1,2-dioctadecanoylglycerol + Diphosphate | cytosol | 2.7.7.41 | WW9_RS07505 | -
Phosphatidylglycerol synthase (n-C18:0) | CDP-1,2-dioctadecanoylglycerol + Glycerol 3-phosphate => CMP + H+ + Phosphatidylglycerophosphate (dioctadecanoyl, n-C18:0) | cytosol | 2.7.8.5 | WW9_RS07615 | -
phosphatidylglycerol phosphate phosphatase (n-C18:0) | H2O + Phosphatidylglycerophosphate (dioctadecanoyl, n-C18:0) => Phosphatidylglycerol (dioctadecanoyl, n-C18:0) + phosphate | cytosol | 3.1.3.27 | - | -
stearoyl-cardiolipin synthase | 2 Phosphatidylglycerol (dioctadecanoyl, n-C18:0) <=> cardiolipin (tetraoctadecanoyl, n-C18:0) + Glycerol | cytosol | 2.7.8.- | WW9_RS11605 or WW9_RS07795 | -
myristoyl-cardiolipin synthase | 2 Phosphatidylglycerol (ditetradecanoyl, n-C14:0) <=> cardiolipin (tetratetradecanoyl, n-C14:0) + Glycerol | cytosol | 2.7.8.- | WW9_RS11605 or WW9_RS07795 | -
palmitoyl-cardiolipin synthase | 2 Phosphatidylglycerol (dihexadecanoyl, n-C16:0) <=> cardiolipin (tetrahexadecanoyl, n-C16:0) + Glycerol | cytosol | 2.7.8.- | WW9_RS11605 or WW9_RS07795 | -
anteisopentadecanoyl-cardiolipin synthase | 2 Phosphatidylglycerol (12-methyl-tetradecanoyl, anteiso-C15) <=> cardiolipin (12-methyl-tetradecanoyl, anteiso-C15) + Glycerol | cytosol | 2.7.8.- | WW9_RS07795 or WW9_RS11605 | -
anteisoheptadecanoyl-cardiolipin synthase | 2 Phosphatidylglycerol (14-methyl-hexadecanoyl, anteiso-C17) <=> cardiolipin (14-methyl-hexadecanoyl, anteiso-C17) + Glycerol | cytosol | 2.7.8.- | WW9_RS07795 or WW9_RS11605 | -
isotetradecanoyl-cardiolipin synthase | 2 Phosphatidylglycerol (12-methyltridecanoyl, iso-C14) <=> cardiolipin (12-methyl-tridecanoyl, iso-C14) + Glycerol | cytosol | 2.7.8.- | WW9_RS11605 or WW9_RS07795 | -
isopentadecanoyl-cardiolipin synthase | 2 Phosphatidylglycerol (13-methyltetradecanoyl, iso-C15) <=> cardiolipin (13-methyl-tetradecanoyl, iso-C15) + Glycerol | cytosol | 2.7.8.- | WW9_RS11605 or WW9_RS07795 | -
isohexadecanoyl-cardiolipin synthase | 2 Phosphatidylglycerol (14-methylpentadecanoyl, iso-C16) <=> cardiolipin (14-methyl-pentadecanoyl, iso-C16) + Glycerol | cytosol | 2.7.8.- | WW9_RS11605 or WW9_RS07795 | -
isoheptadecanoyl-cardiolipin synthase | 2 Phosphatidylglycerol (15-methyl-hexadecanoyl, iso-C17) <=> cardiolipin (15-methyl-hexadecanoyl, iso-C17) + Glycerol | cytosol | 2.7.8.- | WW9_RS07795 or WW9_RS11605 | -
Glycerol Kinase | ATP + Glycerol => ADP + Glycerol 3-phosphate + H+ | cytosol | 2.7.1.30 | WW9_RS07695 | -
glycerol-3-phosphate acyltransferase (C12:0) | Dodecanoyl-ACP (n-C12:0ACP) + Glycerol 3-phosphate => 1-acyl-sn-glycerol 3-phosphate(2-) + acyl carrier protein | cytosol | 2.3.1.15 | WW9_RS07965 and WW9_RS07340 | -
1-tetradecanoyl-sn-glycerol 3-phosphate O-acyltransferase (n-C12:0) | 1-acyl-sn-glycerol 3-phosphate(2-) + Dodecanoyl-ACP (n-C12:0ACP) => acyl carrier protein + 1,2-didodecanoyl-sn-glycerol 3-phosphate | cytosol | 2.3.1.51 | WW9_RS09765 | -
CDP-diacylglycerol synthetase (n-C12:0) | CTP + H+ + 1,2-didodecanoyl-sn-glycerol 3-phosphate => CDP-1,2-didodecanoylglycerol + Diphosphate | cytosol | 2.7.7.41 | WW9_RS07505 | -
Phosphatidylglycerol synthase (n-C12:0) | CDP-1,2-didodecanoylglycerol + Glycerol 3-phosphate => CMP + H+ + Phosphatidylglycerophosphate (didodecanoyl, n-C12:0) | cytosol | 2.7.8.5 | WW9_RS07615 | -
Lysophospholipase L1 (2-acylglycerophosphotidate, n-C12:0) | 1-acyl-sn-glycerol 3-phosphate(2-) + H2O => laurate + Glycerol 3-phosphate + H+ | cytosol | 3.1.1.5 | WW9_RS09945 or WW9_RS07705 | -
glycerol-3-phosphate acyltransferase (C14:0) | Glycerol 3-phosphate + Myristoyl-ACP (n-C14:0ACP) => 1-tetradecanoyl-sn-glycerol 3-phosphate + acyl carrier protein | cytosol | 2.3.1.15 | WW9_RS07340 and WW9_RS07965 | -
1-tetradecanoyl-sn-glycerol 3-phosphate O-acyltransferase (n-C14:0) | 1-tetradecanoyl-sn-glycerol 3-phosphate + Myristoyl-ACP (n-C14:0ACP) => acyl carrier protein + 1,2-ditetradecanoyl-sn-glycerol 3-phosphate | cytosol | 2.3.1.51 | WW9_RS09765 | -
Lysophospholipase L1 (2-acylglycerophosphotidate, n-C14:0) | 1-tetradecanoyl-sn-glycerol 3-phosphate + H2O => Glycerol 3-phosphate + H+ + tetradecanoate (n-C14:0) | cytosol | 3.1.1.5 | WW9_RS09945 or WW9_RS07705 | -
glycerol-3-phosphate acyltransferase (C14:1) | Glycerol 3-phosphate + cis-tetradec-7-enoyl-[acyl-carrier protein] (n-C14:1) => 1-tetradec-7-enoyl-sn-glycerol 3-phosphate + acyl carrier protein | cytosol | 2.3.1.15 | WW9_RS07340 and WW9_RS07965 | -
1-tetradec-7-enoyl-sn-glycerol 3-phosphate O-acyltransferase (n-C14:1) | 1-tetradec-7-enoyl-sn-glycerol 3-phosphate + cis-tetradec-7-enoyl-[acyl-carrier protein] (n-C14:1) => acyl carrier protein + 1,2-ditetradec-7-enoyl-sn-glycerol 3-phosphate | cytosol | 2.3.1.51 | WW9_RS09765 | -
CDP-diacylglycerol synthetase (n-C14:1) | CTP + H+ + 1,2-ditetradec-7-enoyl-sn-glycerol 3-phosphate => CDP-1,2-ditetradec-7-enoylglycerol + Diphosphate | cytosol | 2.7.7.41 | WW9_RS07505 | -
Phosphatidylglycerol synthase (n-C14:1) | CDP-1,2-ditetradec-7-enoylglycerol + Glycerol 3-phosphate => CMP + H+ + Phosphatidylglycerophosphate (ditetradec-7-enoyl, n-C14:1) | cytosol | 2.7.8.5 | WW9_RS07615 | -
Lysophospholipase L1 (2-acylglycerophosphotidate, n-C14:1) | 1-tetradec-7-enoyl-sn-glycerol 3-phosphate + H2O => Glycerol 3-phosphate + H+ + tetradecenoate (n-C14:1) | cytosol | 3.1.1.5 | WW9_RS09945 or WW9_RS07705 | -
glycerol-3-phosphate acyltransferase (C16:0) | Glycerol 3-phosphate + Palmitoyl-ACP (n-C16:0ACP) => 1-hexadecanoyl-sn-glycerol 3-phosphate + acyl carrier protein | cytosol | 2.3.1.15 | WW9_RS07965 and WW9_RS07340 | -
palmitoyl-1-acylglycerol-3-phosphate O-acyltransferase | 1-hexadecanoyl-sn-glycerol 3-phosphate + Palmitoyl-CoA (n-C16:0CoA) => CoA + 1,2-dihexadecanoyl-sn-glycerol 3-phosphate | cytosol | 2.3.1.51 | WW9_RS09765 | -
CDP-diacylglycerol synthetase (n-C16:0) | CTP + H+ + 1,2-dihexadecanoyl-sn-glycerol 3-phosphate => CDP-1,2-dihexadecanoylglycerol + Diphosphate | cytosol | 2.7.7.41 | WW9_RS07505 | -
Phosphatidylglycerol synthase (n-C16:0) | CDP-1,2-dihexadecanoylglycerol + Glycerol 3-phosphate => CMP + H+ + Phosphatidylglycerophosphate (dihexadecanoyl, n-C16:0) | cytosol | 2.7.8.5 | WW9_RS07615 | -
1-hexadecanoyl-sn-glycerol 3-phosphate O-acyltransferase (n-C16:0) | 1-hexadecanoyl-sn-glycerol 3-phosphate + Palmitoyl-ACP (n-C16:0ACP) => acyl carrier protein + 1,2-dihexadecanoyl-sn-glycerol 3-phosphate | cytosol | 2.3.1.51 | WW9_RS09765 | -
Lysophospholipase L1 (2-acylglycerophosphotidate, n-C16:0) | 1-hexadecanoyl-sn-glycerol 3-phosphate + H2O => Glycerol 3-phosphate + H+ + Hexadecanoate (n-C16:0) | cytosol | 3.1.1.5 | WW9_RS09945 or WW9_RS07705 | -
glycerol-3-phosphate acyltransferase (C16:1) | Glycerol 3-phosphate + cis-hexadec-9-enoyl-[acyl-carrier protein] (n-C16:1) => 1-hexadec-9-enoyl-sn-glycerol 3-phosphate + acyl carrier protein | cytosol | 2.3.1.15 | WW9_RS07340 and WW9_RS07965 | -
1-hexadec-7-enoyl-sn-glycerol 3-phosphate O-acyltransferase (n-C16:1) | 1-hexadec-9-enoyl-sn-glycerol 3-phosphate + cis-hexadec-9-enoyl-[acyl-carrier protein] (n-C16:1) => acyl carrier protein + 1,2-dihexadec-9-enoyl-sn-glycerol 3-phosphate | cytosol | 2.3.1.51 | WW9_RS09765 | -
CDP-diacylglycerol synthetase (n-C16:1) | CTP + H+ + 1,2-dihexadec-9-enoyl-sn-glycerol 3-phosphate => CDP-1,2-dihexadec-9-enoylglycerol + Diphosphate | cytosol | 2.7.7.41 | WW9_RS07505 | -
Phosphatidylglycerol synthase (n-C16:1) | CDP-1,2-dihexadec-9-enoylglycerol + Glycerol 3-phosphate => CMP + H+ + Phosphatidylglycerophosphate (dihexadec-9-enoyl, n-C16:1) | cytosol | 2.7.8.5 | WW9_RS07615 | -
Lysophospholipase L1 (2-acylglycerophosphotidate, n-C16:1) | 1-hexadec-9-enoyl-sn-glycerol 3-phosphate + H2O => Glycerol 3-phosphate + H+ + Hexadecenoate (n-C16:1) | cytosol | 3.1.1.5 | WW9_RS09945 or WW9_RS07705 | -
glycerol-3-phosphate acyltransferase (C18:0) | Glycerol 3-phosphate + Octadecanoyl-ACP (n-C18:0ACP) => 1-octadecanoyl-sn-glycerol 3-phosphate + acyl carrier protein | cytosol | 2.3.1.15 | WW9_RS07340 and WW9_RS07965 | -
1-octadecanoyl-sn-glycerol 3-phosphate O-acyltransferase (n-C18:0) | 1-octadecanoyl-sn-glycerol 3-phosphate + Octadecanoyl-ACP (n-C18:0ACP) => acyl carrier protein + 1,2-dioctadecanoyl-sn-glycerol 3-phosphate | cytosol | 2.3.1.51 | WW9_RS09765 | -
Phosphatidate phosphatase (n-C18:0) | H2O + 1,2-dioctadecanoyl-sn-glycerol 3-phosphate => 1,2-Diacyl-sn-glycerol (dioctadecanoyl, n-C18:0) + phosphate | cytosol | 3.1.3.4 | - | -
diacylglycerol kinase (n-C18:0) | 1,2-Diacyl-sn-glycerol (dioctadecanoyl, n-C18:0) + ATP => ADP + H+ + 1,2-dioctadecanoyl-sn-glycerol 3-phosphate | cytosol | 2.7.1.107 | WW9_RS09000 | -
Lysophospholipase L1 (2-acylglycerophosphotidate, n-C18:0) | 1-octadecanoyl-sn-glycerol 3-phosphate + H2O => Glycerol 3-phosphate + H+ + octadecanoate (n-C18:0) | cytosol | 3.1.1.5 | WW9_RS09945 or WW9_RS07705 | -
glycerol-3-phosphate acyltransferase (C18:1) | Glycerol 3-phosphate + cis-octadec-11-enoyl-[acyl-carrier protein] (n-C18:1) => 1-octadec-11-enoyl-sn-glycerol 3-phosphate + acyl carrier protein | cytosol | 2.3.1.15 | WW9_RS07340 and WW9_RS07965 | -
1-octadec-7-enoyl-sn-glycerol 3-phosphate O-acyltransferase (n-C18:1) | 1-octadec-11-enoyl-sn-glycerol 3-phosphate + cis-octadec-11-enoyl-[acyl-carrier protein] (n-C18:1) => acyl carrier protein + 1,2-dioctadec-11-enoyl-sn-glycerol 3-phosphate | cytosol | 2.3.1.51 | WW9_RS09765 | -
CDP-diacylglycerol synthetase (n-C18:1) | CTP + H+ + 1,2-dioctadec-11-enoyl-sn-glycerol 3-phosphate => CDP-1,2-dioctadec-11-enoylglycerol + Diphosphate | cytosol | 2.7.7.41 | WW9_RS07505 | -
Phosphatidylglycerol synthase (n-C18:1) | CDP-1,2-dioctadec-11-enoylglycerol + Glycerol 3-phosphate => CMP + H+ + Phosphatidylglycerophosphate (dioctadec-11-enoyl, n-C18:1) | cytosol | 2.7.8.5 | WW9_RS07615 | -
Lysophospholipase L1 (2-acylglycerophosphotidate, n-C18:1) | 1-octadec-11-enoyl-sn-glycerol 3-phosphate + H2O => Glycerol 3-phosphate + H+ + octadecenoate (n-C18:1) | cytosol | 3.1.1.5 | WW9_RS09945 or WW9_RS07705 | -
anteisopentadecanoyl-glycerol-3-phosphate O-acyltransferase | fa4coa,Anteiso-C15:0 CoA Anteisopentadecanoyl-CoA + Glycerol 3-phosphate + H+ => 1-anteisopentadecanoyl-sn-glycerol 3-phosphate (12-methyl-tetradecanoyl, anteiso-C15) + CoA | cytosol | 2.3.1.15 | WW9_RS07340 and WW9_RS07965 | -
anteisopentadecanoyl-1-acylglycerol-3-phosphate O-acyltransferase | 1-anteisopentadecanoyl-sn-glycerol 3-phosphate (12-methyl-tetradecanoyl, anteiso-C15) + fa4coa,Anteiso-C15:0 CoA Anteisopentadecanoyl-CoA => CoA + H+ + 1,2-dianteisopentadecanoyl-sn-glycerol 3-phosphate (12-methyl-tetradecanoyl, anteiso-C15) | cytosol | 2.3.1.51 | WW9_RS09765 | -
anteisopentadecanoyl-phosphatidate cytidylyltransferase | CTP + H+ + 1,2-dianteisopentadecanoyl-sn-glycerol 3-phosphate (12-methyl-tetradecanoyl, anteiso-C15) => CDP-1,2-dianteisopentadecanoylglycerol (12-methyl-tetradecanoyl, anteiso-C15) + Diphosphate | cytosol | 2.7.7.41 | WW9_RS07505 | -
anteisopentadecanoyl-CDPdiacylglycerolsn-glycerol-3-phosphate 3-phosphatidyltransferase | CDP-1,2-dianteisopentadecanoylglycerol (12-methyl-tetradecanoyl, anteiso-C15) + Glycerol 3-phosphate => CMP + H+ + Phosphatidylglycerophosphate (12-methyl-tetradecanoyl, anteiso-C15) | cytosol | 2.7.8.5 | WW9_RS07615 | -
anteisoheptadecanoyl-glycerol-3-phosphate O-acyltransferase | fa12coa,Anteiso-C17:0 CoA Anteisoheptadecanoyl-CoA + Glycerol 3-phosphate => 1-anteisoheptadecanoyl-sn-glycerol 3-phosphate (14-methyl-hexadecanoyl, anteiso-C17) + CoA | cytosol | 2.3.1.15 | WW9_RS07340 and WW9_RS07965 | -
anteisoheptadecanoyl-1-acylglycerol-3-phosphate O-acyltransferase | 1-anteisoheptadecanoyl-sn-glycerol 3-phosphate (14-methyl-hexadecanoyl, anteiso-C17) + fa12coa,Anteiso-C17:0 CoA Anteisoheptadecanoyl-CoA => CoA + 1,2-dianteisoheptadecanoyl-sn-glycerol 3-phosphate (14-methyl-hexadecanoyl, anteiso-C17) | cytosol | 2.3.1.51 | WW9_RS09765 | -
anteisoheptadecanoyl-phosphatidate cytidylyltransferase | CTP + H+ + 1,2-dianteisoheptadecanoyl-sn-glycerol 3-phosphate (14-methyl-hexadecanoyl, anteiso-C17) => CDP-1,2-dianteisoheptadecanoylglycerol (14-methyl-hexadecanoyl, anteiso-C17) + Diphosphate | cytosol | 2.7.7.41 | WW9_RS07505 | -
anteisoheptadecanoyl-CDPdiacylglycerolsn-glycerol-3-phosphate 3-phosphatidyltransferase | CDP-1,2-dianteisoheptadecanoylglycerol (14-methyl-hexadecanoyl, anteiso-C17) + Glycerol 3-phosphate => CMP + H+ + Phosphatidylglycerophosphate (14-methyl-hexadecanoyl, anteiso-C17) | cytosol | 2.7.8.5 | WW9_RS07615 | -
anteisoheptadecanoyl-Phosphatidylglycerophosphate phosphohydrolase | H2O + Phosphatidylglycerophosphate (14-methyl-hexadecanoyl, anteiso-C17) => Phosphatidylglycerol (14-methyl-hexadecanoyl, anteiso-C17) + phosphate | cytosol | 3.1.3.27 | - | -
anteisoheptadecanoyl-CDPdiacylglycerol-serine O-phosphatidyltransferase | CDP-1,2-dianteisoheptadecanoylglycerol (14-methyl-hexadecanoyl, anteiso-C17) + L-serine => CMP + H+ + Phosphatidylserine (14-methyl-hexadecanoyl, anteiso-C17) | cytosol | 2.7.8.8 | - | -
anteisoheptadecanoyl-phosphatidylserine decarboxylase | H+ + Phosphatidylserine (14-methyl-hexadecanoyl, anteiso-C17) => CO2 + Phosphatidylethanolamine (14-methyl-hexadecanoyl, anteiso-C17) | cytosol | 4.1.1.65 | - | -
anteisoheptadecanoyl-phosphatidic acid phosphatase | H2O + 1,2-dianteisoheptadecanoyl-sn-glycerol 3-phosphate (14-methyl-hexadecanoyl, anteiso-C17) => 1,2-Dianteisoheptadecanoyl-sn-glycerol + phosphate | cytosol | 3.1.3.4 | - | -
anteisoheptadecanoyl-UDP-glucosyltransferase (monoglucosyl) | 1,2-Dianteisoheptadecanoyl-sn-glycerol + UDPglucose <=> H+ + Monoglucosyl-1,2 dianteisoheptadecanoylglycerol + UDP | cytosol | - | WW9_RS06005 | -
anteisoheptadecanoyl-UDP-glucosyltransferase (diglucosyl) | Monoglucosyl-1,2 dianteisoheptadecanoylglycerol + UDPglucose <=> Diglucosyl-1,2 dianteisoheptadecanoylglycerol + H+ + UDP | cytosol | - | WW9_RS06005 | -
anteisoheptadecanoyl-Diacylglycerol kinase | 1,2-Dianteisoheptadecanoyl-sn-glycerol + ATP => ADP + H+ + 1,2-dianteisoheptadecanoyl-sn-glycerol 3-phosphate (14-methyl-hexadecanoyl, anteiso-C17) | cytosol | 2.7.1.107 | WW9_RS09000 | -
isotetradecanoyl-glycerol-3-phosphate O-acyltransferase | Glycerol 3-phosphate + H+ + fa1coa,Iso-C14:0 CoA Isotetradecanoyl-CoA => 1-isotetradecanoyl-sn-glycerol 3-phosphate (12-methyl-tridecanoyl, iso-C14) + CoA | cytosol | 2.3.1.15 | WW9_RS07340 and WW9_RS07965 | -
isotetradecanoyl-1-acylglycerol-3-phosphate O-acyltransferase | 1-isotetradecanoyl-sn-glycerol 3-phosphate (12-methyl-tridecanoyl, iso-C14) + fa1coa,Iso-C14:0 CoA Isotetradecanoyl-CoA => CoA + H+ + 1,2-diisotetradecanoyl-sn-glycerol 3-phosphate (12-methyl-tridecanoyl, iso-C14) | cytosol | 2.3.1.51 | WW9_RS09765 | -
isotetradecanoyl-phosphatidate cytidylyltransferase | CTP + H+ + 1,2-diisotetradecanoyl-sn-glycerol 3-phosphate (12-methyl-tridecanoyl, iso-C14) => CDP-1,2-diisotetradecanoylglycerol (12-methyl-tridecanoyl, iso-C14) + Diphosphate | cytosol | 2.7.7.41 | WW9_RS07505 | -
isotetradecanoyl-CDPdiacylglycerolsn-glycerol-3-phosphate 3-phosphatidyltransferase | CDP-1,2-diisotetradecanoylglycerol (12-methyl-tridecanoyl, iso-C14) + Glycerol 3-phosphate => CMP + H+ + Phosphatidylglycerophosphate (12-methyltridecanoyl, iso-C14) | cytosol | 2.7.8.5 | WW9_RS07615 | -
isopentadecanoyl-glycerol-3-phosphate O-acyltransferase | Glycerol 3-phosphate + H+ + fa3coa,Iso-C15:0 CoA Isopentadecanoyl-CoA => 1-isopentadecanoyl-sn-glycerol 3-phosphate (13-methyl-tetradecanoyl, iso-C15) + CoA | cytosol | 2.3.1.15 | WW9_RS07965 and WW9_RS07340 | -
isopentadecanoyl-1-acylglycerol-3-phosphate O-acyltransferase | 1-isopentadecanoyl-sn-glycerol 3-phosphate (13-methyl-tetradecanoyl, iso-C15) + fa3coa,Iso-C15:0 CoA Isopentadecanoyl-CoA => CoA + H+ + 1,2-diisopentadecanoyl-sn-glycerol 3-phosphate (13-methyl-tetradecanoyl, iso-C15) | cytosol | 2.3.1.51 | WW9_RS09765 | -
isopentadecanoyl-phosphatidate cytidylyltransferase | CTP + H+ + 1,2-diisopentadecanoyl-sn-glycerol 3-phosphate (13-methyl-tetradecanoyl, iso-C15) => CDP-1,2-diisopentadecanoylglycerol (13-methyl-tetradecanoyl, iso-C15) + Diphosphate | cytosol | 2.7.7.41 | WW9_RS07505 | -
isopentadecanoyl-CDPdiacylglycerolsn-glycerol-3-phosphate 3-phosphatidyltransferase | CDP-1,2-diisopentadecanoylglycerol (13-methyl-tetradecanoyl, iso-C15) + Glycerol 3-phosphate => CMP + H+ + Phosphatidylglycerophosphate (13-methyltetradecanoyl, iso-C15) | cytosol | 2.7.8.5 | WW9_RS07615 | -
isohexadecanoyl-glycerol-3-phosphate O-acyltransferase | Glycerol 3-phosphate + H+ + fa6coa,Iso-C16:0 CoA Isohexadecanoyl-CoA => 1-isohexadecanoyl-sn-glycerol 3-phosphate (14-methyl-pentadecanoyl, iso-C16) + CoA | cytosol | 2.3.1.15 | WW9_RS07965 and WW9_RS07340 | -
isohexadecanoyl-1-acylglycerol-3-phosphate O-acyltransferase | 1-isohexadecanoyl-sn-glycerol 3-phosphate (14-methyl-pentadecanoyl, iso-C16) + fa6coa,Iso-C16:0 CoA Isohexadecanoyl-CoA => CoA + H+ + 1,2-diisohexadecanoyl-sn-glycerol 3-phosphate (14-methyl-pentadecanoyl, iso-C16) | cytosol | 2.3.1.51 | WW9_RS09765 | -
isohexadecanoyl-phosphatidate cytidylyltransferase | CTP + H+ + 1,2-diisohexadecanoyl-sn-glycerol 3-phosphate (14-methyl-pentadecanoyl, iso-C16) => CDP-1,2-diisohexadecanoylglycerol (14-methyl-pentadecanoyl, iso-C16) + Diphosphate | cytosol | 2.7.7.41 | WW9_RS07505 | -
isohexadecanoyl-CDPdiacylglycerolsn-glycerol-3-phosphate 3-phosphatidyltransferase | CDP-1,2-diisohexadecanoylglycerol (14-methyl-pentadecanoyl, iso-C16) + Glycerol 3-phosphate => CMP + H+ + Phosphatidylglycerophosphate (14-methylpentadecanoyl, iso-C16) | cytosol | 2.7.8.5 | WW9_RS07615 | -
isoheptadecanoyl-glycerol-3-phosphate O-acyltransferase | Glycerol 3-phosphate + fa11coa, Iso-C17:0 CoA Isoheptadecanoyl-CoA => 1-isoheptadecanoyl-sn-glycerol 3-phosphate (15-methyl-hexadecanoyl, iso-C17) + CoA | cytosol | 2.3.1.15 | WW9_RS07340 and WW9_RS07965 | -
isoheptadecanoyl-1-acylglycerol-3-phosphate O-acyltransferase | 1-isoheptadecanoyl-sn-glycerol 3-phosphate (15-methyl-hexadecanoyl, iso-C17) + fa11coa, Iso-C17:0 CoA Isoheptadecanoyl-CoA => CoA + 1,2-diisoheptadecanoyl-sn-glycerol 3-phosphate (15-methyl-hexadecanoyl, iso-C17) | cytosol | 2.3.1.51 | WW9_RS09765 | -
isoheptadecanoyl-phosphatidate cytidylyltransferase | CTP + H+ + 1,2-diisoheptadecanoyl-sn-glycerol 3-phosphate (15-methyl-hexadecanoyl, iso-C17) => CDP-1,2-diisoheptadecanoylglycerol (15-methyl-hexadecanoyl, iso-C17) + Diphosphate | cytosol | 2.7.7.41 | WW9_RS07505 | -
isoheptadecanoyl-CDPdiacylglycerolsn-glycerol-3-phosphate 3-phosphatidyltransferase | CDP-1,2-diisoheptadecanoylglycerol (15-methyl-hexadecanoyl, iso-C17) + Glycerol 3-phosphate => CMP + H+ + Phosphatidylglycerophosphate (15-methyl-hexadecanoyl, iso-C17) | cytosol | 2.7.8.5 | WW9_RS07615 | -
isoheptadecanoyl-Phosphatidylglycerophosphate phosphohydrolase | H2O + Phosphatidylglycerophosphate (15-methyl-hexadecanoyl, iso-C17) => Phosphatidylglycerol (15-methyl-hexadecanoyl, iso-C17) + phosphate | cytosol | 3.1.3.27 | - | -
isoheptadecanoyl-CDPdiacylglycerol-serine O-phosphatidyltransferase | CDP-1,2-diisoheptadecanoylglycerol (15-methyl-hexadecanoyl, iso-C17) + L-serine => CMP + H+ + Phosphatidylserine (15-methyl-hexadecanoyl, iso-C17) | cytosol | 2.7.8.8 | - | -
isoheptadecanoyl-phosphatidylserine decarboxylase | H+ + Phosphatidylserine (15-methyl-hexadecanoyl, iso-C17) => CO2 + Phosphatidylethanolamine (15-methyl-hexadecanoyl, iso-C17) | cytosol | 4.1.1.65 | - | -
isoheptadecanoyl-phosphatidic acid phosphatase | H2O + 1,2-diisoheptadecanoyl-sn-glycerol 3-phosphate (15-methyl-hexadecanoyl, iso-C17) => 1,2-Diisoheptadecanoyl-sn-glycerol + phosphate | cytosol | 3.1.3.4 | - | -
isoheptadecanoyl-Diacylglycerol kinase | 1,2-Diisoheptadecanoyl-sn-glycerol + ATP => ADP + H+ + 1,2-diisoheptadecanoyl-sn-glycerol 3-phosphate (15-methyl-hexadecanoyl, iso-C17) | cytosol | 2.7.1.107 | WW9_RS09000 | -
glycerol-3-phosphate cytidylyltransferase | CTP + Glycerol 3-phosphate + H+ => CDPglycerol + Diphosphate | cytosol | 2.7.7.39 | WW9_RS04620 | -
Glycerol-3-Phosphate Dehydrogenase (NAD) | Glycerol 3-phosphate + NAD+ <=> Dihydroxyacetone phosphate + H+ + NADH | cytosol | 1.1.1.94 | WW9_RS08540 | -
Alkaline Phosphatase | Dihydroxyacetone phosphate + H2O => glycerone + phosphate | cytosol | 3.1.3.1 | WW9_RS14260 | -
glycerol-3-phosphate dehydrogenase (NADP) | Glycerol 3-phosphate + NADP+ => Dihydroxyacetone phosphate + H+ + NADPH | cytosol | 1.1.1.94 | WW9_RS08540 | -
glycerol-3-phosphate dehydrogenase (ubiquinone-8) | Glycerol 3-phosphate + Ubiquinone-8 => Dihydroxyacetone phosphate + Ubiquinol-8 | cytosol | 1.1.99.5 | WW9_RS07700 | -
glycerol-3-phosphate dehydrogenase (menaquinone-8) | Glycerol 3-phosphate + Menaquinone 8 => Dihydroxyacetone phosphate + Menaquinol 8 | cytosol | 1.1.99.5 | WW9_RS07700 | -
glycerol-3-phosphate dehydrogenase (demethylmenaquinone-8) | 2-Demethylmenaquinone 8 + Glycerol 3-phosphate => 2-Demethylmenaquinol 8 + Dihydroxyacetone phosphate | cytosol | 1.1.99.5 | WW9_RS07700 | -
glycerol 3 phosphate dehydrogenase FAD irreversible | FAD + Glycerol 3-phosphate => Dihydroxyacetone phosphate + FADH2 | cytosol | - | WW9_RS07700 | -
Phosphatidylserine syntase (n-C18:0) | CDP-1,2-dioctadecanoylglycerol + L-serine => CMP + H+ + phosphatidylserine (dioctadecanoyl, n-C18:0) | cytosol | 2.7.8.8 | - | -
Phosphatidylserine decarboxylase (n-C18:0) | H+ + phosphatidylserine (dioctadecanoyl, n-C18:0) => CO2 + phosphatidylethanolamine (dioctadecanoyl, n-C18:0) | cytosol | 4.1.1.65 | - | -
anteisopentadecanoyl-UDP-glucosyltransferase (monoglucosyl) | 1,2-Dianteisopentadecanoyl-sn-glycerol + UDPglucose <=> H+ + Monoglucosyl-1,2 dianteisopentadecanoylglycerol + UDP | cytosol | - | WW9_RS06005 | -
anteisopentadecanoyl-UDP-glucosyltransferase (diglucosyl) | Monoglucosyl-1,2 dianteisopentadecanoylglycerol + UDPglucose <=> Diglucosyl-1,2 dianteisopentadecanoylglycerol + H+ + UDP | cytosol | - | WW9_RS06005 | -
6-carboxyhexanoate-CoA ligase | ATP + CoA + Pimelate => AMP + Pimeloyl-CoA + Diphosphate | cytosol | 6.2.1.14 | - | -
diacylglycerol kinase (n-C12:0) | 1,2-Diacyl-sn-glycerol (didodecanoyl, n-C12:0) + ATP => ADP + H+ + 1,2-didodecanoyl-sn-glycerol 3-phosphate | cytosol | 2.7.1.107 | WW9_RS09000 | -
diacylglycerol kinase (n-C14:0) | 1,2-Diacyl-sn-glycerol (ditetradecanoyl, n-C14:0) + ATP => ADP + H+ + 1,2-ditetradecanoyl-sn-glycerol 3-phosphate | cytosol | 2.7.1.107 | WW9_RS09000 | -
diacylglycerol kinase (n-C14:1) | 1,2-Diacyl-sn-glycerol (ditetradec-7-enoyl, n-C14:1) + ATP => ADP + H+ + 1,2-ditetradec-7-enoyl-sn-glycerol 3-phosphate | cytosol | 2.7.1.107 | WW9_RS09000 | -
diacylglycerol kinase (n-C16:0) | 1,2-Diacyl-sn-glycerol (dihexadecanoyl, n-C16:0) + ATP => ADP + H+ + 1,2-dihexadecanoyl-sn-glycerol 3-phosphate | cytosol | 2.7.1.107 | WW9_RS09000 | -
diacylglycerol kinase (n-C16:1) | 1,2-Diacyl-sn-glycerol (dihexadec-9-enoyl, n-C16:1) + ATP => ADP + H+ + 1,2-dihexadec-9-enoyl-sn-glycerol 3-phosphate | cytosol | 2.7.1.107 | WW9_RS09000 | -
diacylglycerol kinase (n-C18:1) | 1,2-Diacyl-sn-glycerol (dioctadec-11-enoyl, n-C18:1) + ATP => ADP + H+ + 1,2-dioctadec-11-enoyl-sn-glycerol 3-phosphate | cytosol | 2.7.1.107 | WW9_RS09000 | -
Glycerophosphodiester Phosphodiesterase (Glycerophosphocholine) | sn-Glycero-3-phosphocholine + H2O => Choline + Glycerol 3-phosphate + H+ | cytosol | 3.1.4.2, 3.1.4.46 | (WW9_RS14860 or WW9_RS06510) or (WW9_RS05735 or WW9_RS15755 or WW9_RS09735) | -
anteisopentadecanoyl-Diacylglycerol kinase | 1,2-Dianteisopentadecanoyl-sn-glycerol + ATP => ADP + H+ + 1,2-dianteisopentadecanoyl-sn-glycerol 3-phosphate (12-methyl-tetradecanoyl, anteiso-C15) | cytosol | 2.7.1.107 | WW9_RS09000 | -
isohexadecanoyl-Diacylglycerol kinase | 1,2-Diisohexadecanoyl-sn-glycerol + ATP => ADP + H+ + 1,2-diisohexadecanoyl-sn-glycerol 3-phosphate (14-methyl-pentadecanoyl, iso-C16) | cytosol | 2.7.1.107 | WW9_RS09000 | -
isopentadecanoyl-Diacylglycerol kinase | 1,2-Diisopentadecanoyl-sn-glycerol + ATP => ADP + H+ + 1,2-diisopentadecanoyl-sn-glycerol 3-phosphate (13-methyl-tetradecanoyl, iso-C15) | cytosol | 2.7.1.107 | WW9_RS09000 | -
isotetradecanoyl-Diacylglycerol kinase | 1,2-Diisotetradecanoyl-sn-glycerol + ATP => ADP + H+ + 1,2-diisotetradecanoyl-sn-glycerol 3-phosphate (12-methyl-tridecanoyl, iso-C14) | cytosol | 2.7.1.107 | WW9_RS09000 | -
Lysophospholipase L1 (2-acylglycerophosphoethanolamine, n-C12:0) | 1-Acyl-sn-glycero-3-phosphoethanolamine (n-C12:0) + H2O => laurate + sn-Glycero-3-phosphoethanolamine + H+ | cytosol | 3.1.1.5 | WW9_RS09945 or WW9_RS07705 | -
Glycerophosphodiester phosphodiesterase (Glycerophosphoethanolamine) | sn-Glycero-3-phosphoethanolamine + H2O => Ethanolamine + Glycerol 3-phosphate + H+ | cytosol | 3.1.4.46 | (WW9_RS06510 or WW9_RS14860) or (WW9_RS15755 or WW9_RS05735 or WW9_RS09735) | -
Lysophospholipase L1 (2-acylglycerophosphoethanolamine, n-C14:0) | 1-Acyl-sn-glycero-3-phosphoethanolamine (n-C14:0) + H2O => sn-Glycero-3-phosphoethanolamine + H+ + tetradecanoate (n-C14:0) | cytosol | 3.1.1.5 | WW9_RS09945 or WW9_RS07705 | -
Lysophospholipase L1 (2-acylglycerophosphoethanolamine, n-C14:1) | 1-Acyl-sn-glycero-3-phosphoethanolamine (n-C14:1) + H2O => sn-Glycero-3-phosphoethanolamine + H+ + tetradecenoate (n-C14:1) | cytosol | 3.1.1.5 | WW9_RS07705 or WW9_RS09945 | -
Lysophospholipase L1 (2-acylglycerophosphoethanolamine, n-C16:0) | 1-Acyl-sn-glycero-3-phosphoethanolamine (n-C16:0) + H2O => sn-Glycero-3-phosphoethanolamine + H+ + Hexadecanoate (n-C16:0) | cytosol | 3.1.1.5 | WW9_RS07705 or WW9_RS09945 | -
Lysophospholipase L1 (2-acylglycerophosphoethanolamine, n-C16:1) | 1-Acyl-sn-glycero-3-phosphoethanolamine (n-C16:1) + H2O => sn-Glycero-3-phosphoethanolamine + H+ + Hexadecenoate (n-C16:1) | cytosol | 3.1.1.5 | WW9_RS07705 or WW9_RS09945 | -
Lysophospholipase L1 (2-acylglycerophosphoethanolamine, n-C18:0) | 1-Acyl-sn-glycero-3-phosphoethanolamine (n-C18:0) + H2O => sn-Glycero-3-phosphoethanolamine + H+ + octadecanoate (n-C18:0) | cytosol | 3.1.1.5 | WW9_RS09945 or WW9_RS07705 | -
Lysophospholipase L1 (2-acylglycerophosphoethanolamine, n-C18:1) | 1-Acyl-sn-glycero-3-phosphoethanolamine (n-C18:1) + H2O => sn-Glycero-3-phosphoethanolamine + H+ + octadecenoate (n-C18:1) | cytosol | 3.1.1.5 | WW9_RS07705 or WW9_RS09945 | -
Lysophospholipase L1 (2-acylglycerophosphoglycerol, n-C12:0) | 1-Acyl-sn-glycero-3-phosphoglycerol (n-C12:0) + H2O => laurate + Glycerophosphoglycerol + H+ | cytosol | 3.1.1.5 | WW9_RS09945 or WW9_RS07705 | -
Glycerophosphodiester phosphodiesterase (Glycerophosphoglycerol) | Glycerophosphoglycerol + H2O => Glycerol 3-phosphate + Glycerol + H+ | cytosol | 3.1.4.46 | (WW9_RS06510 or WW9_RS14860) or (WW9_RS09735 or WW9_RS15755 or WW9_RS05735) | -
Lysophospholipase L1 (2-acylglycerophosphoglycerol, n-C14:0) | 1-Acyl-sn-glycero-3-phosphoglycerol (n-C14:0) + H2O => Glycerophosphoglycerol + H+ + tetradecanoate (n-C14:0) | cytosol | 3.1.1.5 | WW9_RS09945 or WW9_RS07705 | -
Lysophospholipase L1 (2-acylglycerophosphoglycerol, n-C14:1) | 1-Acyl-sn-glycero-3-phosphoglycerol (n-C14:1) + H2O => Glycerophosphoglycerol + H+ + tetradecenoate (n-C14:1) | cytosol | 3.1.1.5 | WW9_RS09945 or WW9_RS07705 | -
Lysophospholipase L1 (2-acylglycerophosphoglycerol, n-C16:0) | 1-Acyl-sn-glycero-3-phosphoglycerol (n-C16:0) + H2O => Glycerophosphoglycerol + H+ + Hexadecanoate (n-C16:0) | cytosol | 3.1.1.5 | WW9_RS09945 or WW9_RS07705 | -
Lysophospholipase L1 (2-acylglycerophosphoglycerol, n-C16:1) | 1-Acyl-sn-glycero-3-phosphoglycerol (n-C16:1) + H2O => Glycerophosphoglycerol + H+ + Hexadecenoate (n-C16:1) | cytosol | 3.1.1.5 | WW9_RS07705 or WW9_RS09945 | -
Lysophospholipase L1 (2-acylglycerophosphoglycerol, n-C18:0) | 1-Acyl-sn-glycero-3-phosphoglycerol (n-C18:0) + H2O => Glycerophosphoglycerol + H+ + octadecanoate (n-C18:0) | cytosol | 3.1.1.5 | WW9_RS07705 or WW9_RS09945 | -
Lysophospholipase L1 (2-acylglycerophosphoglycerol, n-C18:1) | 1-Acyl-sn-glycero-3-phosphoglycerol (n-C18:1) + H2O => Glycerophosphoglycerol + H+ + octadecenoate (n-C18:1) | cytosol | 3.1.1.5 | WW9_RS07705 or WW9_RS09945 | -
Lysophospholipase L2 (2-acylglycerophosphotidate, n-C12:0) | 2-dodecanoyl-sn-glycerol 3-phosphate + H2O => laurate + Glycerol 3-phosphate + 2 H+ | cytosol | 3.1.1.5 | WW9_RS07705 or WW9_RS09945 | -
Lysophospholipase L2 (2-acylglycerophosphotidate, n-C14:0) | 2-tetradecanoyl-sn-glycerol 3-phosphate + H2O => Glycerol 3-phosphate + 2 H+ + tetradecanoate (n-C14:0) | cytosol | 3.1.1.5 | WW9_RS09945 or WW9_RS07705 | -
Lysophospholipase L2 (2-acylglycerophosphotidate, n-C14:1) | 2-tetradec-7-enoyl-sn-glycerol 3-phosphate + H2O => Glycerol 3-phosphate + 2 H+ + tetradecenoate (n-C14:1) | cytosol | 3.1.1.5 | WW9_RS09945 or WW9_RS07705 | -
Lysophospholipase L2 (2-acylglycerophosphotidate, n-C16:0) | 2-hexadecanoyl-sn-glycerol 3-phosphate + H2O => Glycerol 3-phosphate + 2 H+ + Hexadecanoate (n-C16:0) | cytosol | 3.1.1.5 | WW9_RS09945 or WW9_RS07705 | -
Lysophospholipase L2 (2-acylglycerophosphotidate, n-C16:1) | 2-hexadec-9-enoyl-sn-glycerol 3-phosphate + H2O => Glycerol 3-phosphate + 2 H+ + Hexadecenoate (n-C16:1) | cytosol | 3.1.1.5 | WW9_RS07705 or WW9_RS09945 | -
Lysophospholipase L2 (2-acylglycerophosphotidate, n-C18:0) | 2-octadecanoyl-sn-glycerol 3-phosphate + H2O => Glycerol 3-phosphate + 2 H+ + octadecanoate (n-C18:0) | cytosol | 3.1.1.5 | WW9_RS09945 or WW9_RS07705 | -
Lysophospholipase L2 (2-acylglycerophosphotidate, n-C18:1) | 2-octadec-11-enoyl-sn-glycerol 3-phosphate + H2O => Glycerol 3-phosphate + 2 H+ + octadecenoate (n-C18:1) | cytosol | 3.1.1.5 | WW9_RS09945 or WW9_RS07705 | -
Lysophospholipase L2 (2-acylglycerophosphoethanolamine, n-C12:0) | 2-Acyl-sn-glycero-3-phosphoethanolamine (n-C12:0) + H2O => laurate + sn-Glycero-3-phosphoethanolamine + H+ | cytosol | 3.1.1.5 | WW9_RS09945 or WW9_RS07705 | -
Lysophospholipase L2 (2-acylglycerophosphoethanolamine, n-C14:0) | 2-Acyl-sn-glycero-3-phosphoethanolamine (n-C14:0) + H2O => sn-Glycero-3-phosphoethanolamine + H+ + tetradecanoate (n-C14:0) | cytosol | 3.1.1.5 | WW9_RS09945 or WW9_RS07705 | -
Lysophospholipase L2 (2-acylglycerophosphoethanolamine, n-C14:1) | 2-Acyl-sn-glycero-3-phosphoethanolamine (n-C14:1) + H2O => sn-Glycero-3-phosphoethanolamine + H+ + tetradecenoate (n-C14:1) | cytosol | 3.1.1.5 | WW9_RS07705 or WW9_RS09945 | -
Lysophospholipase L2 (2-acylglycerophosphoethanolamine, n-C16:0) | 2-Acyl-sn-glycero-3-phosphoethanolamine (n-C16:0) + H2O => sn-Glycero-3-phosphoethanolamine + H+ + Hexadecanoate (n-C16:0) | cytosol | 3.1.1.5 | WW9_RS09945 or WW9_RS07705 | -
Lysophospholipase L2 (2-acylglycerophosphoethanolamine, n-C16:1) | 2-Acyl-sn-glycero-3-phosphoethanolamine (n-C16:1) + H2O => sn-Glycero-3-phosphoethanolamine + H+ + Hexadecenoate (n-C16:1) | cytosol | 3.1.1.5 | WW9_RS07705 or WW9_RS09945 | -
Lysophospholipase L2 (2-acylglycerophosphoethanolamine, n-C18:0) | 2-Acyl-sn-glycero-3-phosphoethanolamine (n-C18:0) + H2O => sn-Glycero-3-phosphoethanolamine + H+ + octadecanoate (n-C18:0) | cytosol | 3.1.1.5 | WW9_RS07705 or WW9_RS09945 | -
Lysophospholipase L2 (2-acylglycerophosphoethanolamine, n-C18:1) | 2-Acyl-sn-glycero-3-phosphoethanolamine (n-C18:1) + H2O => sn-Glycero-3-phosphoethanolamine + H+ + octadecenoate (n-C18:1) | cytosol | 3.1.1.5 | WW9_RS07705 or WW9_RS09945 | -
Lysophospholipase L2 (2-acylglycerophosphoglycerol, n-C12:0) | 2-Acyl-sn-glycero-3-phosphoglycerol (n-C12:0) + H2O => laurate + Glycerophosphoglycerol + H+ | cytosol | 3.1.1.5 | WW9_RS09945 or WW9_RS07705 | -
Lysophospholipase L2 (2-acylglycerophosphoglycerol, n-C14:0) | 2-Acyl-sn-glycero-3-phosphoglycerol (n-C14:0) + H2O => Glycerophosphoglycerol + H+ + tetradecanoate (n-C14:0) | cytosol | 3.1.1.5 | WW9_RS09945 or WW9_RS07705 | -
Lysophospholipase L2 (2-acylglycerophosphoglycerol, n-C14:1) | 2-Acyl-sn-glycero-3-phosphoglycerol (n-C14:1) + H2O => Glycerophosphoglycerol + H+ + tetradecenoate (n-C14:1) | cytosol | 3.1.1.5 | WW9_RS09945 or WW9_RS07705 | -
Lysophospholipase L2 (2-acylglycerophosphoglycerol, n-C16:0) | 2-Acyl-sn-glycero-3-phosphoglycerol (n-C16:0) + H2O => Glycerophosphoglycerol + H+ + Hexadecanoate (n-C16:0) | cytosol | 3.1.1.5 | WW9_RS09945 or WW9_RS07705 | -
Lysophospholipase L2 (2-acylglycerophosphoglycerol, n-C16:1) | 2-Acyl-sn-glycero-3-phosphoglycerol (n-C16:1) + H2O => Glycerophosphoglycerol + H+ + Hexadecenoate (n-C16:1) | cytosol | 3.1.1.5 | WW9_RS09945 or WW9_RS07705 | -
Lysophospholipase L2 (2-acylglycerophosphoglycerol, n-C18:0) | 2-Acyl-sn-glycero-3-phosphoglycerol (n-C18:0) + H2O => Glycerophosphoglycerol + H+ + octadecanoate (n-C18:0) | cytosol | 3.1.1.5 | WW9_RS07705 or WW9_RS09945 | -
Lysophospholipase L2 (2-acylglycerophosphoglycerol, n-C18:1) | 2-Acyl-sn-glycero-3-phosphoglycerol (n-C18:1) + H2O => Glycerophosphoglycerol + H+ + octadecenoate (n-C18:1) | cytosol | 3.1.1.5 | WW9_RS09945 or WW9_RS07705 | -